Glycerophospholipid metabolism in Legionella pneumophila subsp. pneumophila ATCC 43290
Subsystem of Path2Models BMID000000141784, a genome-scale metabolic model of Legionella pneumophila subsp. pneumophila ATCC 43290. It holds 20 reactions and 17 genes.
The model assigns no subsystems; reactions are grouped by the KEGG pathway of their KEGG reaction, so a group may be only a fragment of its pathway. Arrows are two-way because the pipeline did not curate directions.

reaction | equation | compartment | EC | gene rule | PMID
CDP-diacylglycerol:L-serine 3-phosphatidyltransferase | H(+) + CMP + 3-sn-phosphatidyl-L-serine <-> a CDP-diacylglycerol + L-serine | intracellular | 2.7.8.8 | lp12_0477 | -
CDP-diacylglycerol:choline O-phosphatidyltransferase | H(+) + a 1,2-diacyl-sn-glycero-3-phosphocholine + CMP <-> a CDP-diacylglycerol + choline | intracellular | 2.7.8.24 | lp12_1522 | -
CTP:phosphatidate cytidyltransferase | H(+) + diphosphate(3-) + a CDP-diacylglycerol <-> H(+) + a 1,2-diacylglycerol-3-phosphate + CTP(3-) | intracellular | 2.7.7.41 | lp12_0508 | -
acyl-CoA:1-acyl-sn-glycerol-3-phosphate 2-O-acyltransferase | a 1,2-diacylglycerol-3-phosphate + CoA <-> 1-acyl-sn-glycerol 3-phosphate + acyl-CoA | intracellular | 2.3.1.51 | lp12_0556 | -
acyl-CoA:sn-glycerol-3-phosphate 1-O-acyltransferase | CoA + 1-acyl-sn-glycerol 3-phosphate <-> acyl-CoA + sn-glycerol 3-phosphate(2-) | intracellular | 2.3.1.15 | lp12_1330 or lp12_2349 | -
sn-Glycero-3-phosphoethanolamine glycerophosphohydrolase | H2O + sn-glycero-3-phosphoethanolamine zwitterion <-> H(+) + ethanolamine + sn-glycerol 3-phosphate(2-) | intracellular | 3.1.4.2, 3.1.4.46 | lp12_2266 or lp12_2962 | -
L-1-phosphatidylethanolamine:L-serine phosphatidyltransferase | ethanolamine + 3-sn-phosphatidyl-L-serine <-> sn-glycero-3-phosphoethanolamine zwitterion + L-serine | intracellular | 2.7.8.29 | lp12_2966 | -
Phsophatidyl-L-serine carboxy-lyase | H(+) + 3-sn-phosphatidyl-L-serine <-> CO(2) + sn-glycero-3-phosphoethanolamine zwitterion | intracellular | 4.1.1.65 | lp12_2966 | -
2-Acyl-sn-glycero-3-phosphoethanolamine O-acyltransferase | 2-acyl-sn-glycero-3-phosphoethanolamine + acyl-[acyl-carrier protein] <-> sn-glycero-3-phosphoethanolamine zwitterion + holo-[acyl-carrier protein] | intracellular | 2.3.1.40 | lp12_0602 | -
S-Adenosyl-L-methionine:phosphatidylethanolamine N-methyltransferase | H(+) + S-adenosyl-L-homocysteine + phosphatidyl-N-methylethanolamine <-> S-adenosyl-L-methionine + sn-glycero-3-phosphoethanolamine zwitterion | intracellular | 2.1.1.17 | lp12_2150 | -
S-Adenosyl-L-methionine:phosphatidyl-N-dimethylethanolamine N-methyltransferase | H(+) + a 1,2-diacyl-sn-glycero-3-phosphocholine + S-adenosyl-L-homocysteine <-> S-adenosyl-L-methionine + phosphatidyl-N,N-dimethylethanolamine | intracellular | 2.1.1.16, 2.1.1.71 | lp12_2150 | -
S-Adenosyl-L-methionine:phosphatidyl-N-methylethanolamine N-methyltransferase | H(+) + S-adenosyl-L-homocysteine + phosphatidyl-N,N-dimethylethanolamine <-> S-adenosyl-L-methionine + phosphatidyl-N-methylethanolamine | intracellular | 2.1.1.16, 2.1.1.71 | lp12_2150 | -
sn-Glycerol-3-phosphate:NAD+ 2-oxidoreductase | H(+) + NADH(2-) + glycerone phosphate <-> sn-glycerol 3-phosphate(2-) + NAD(+) | intracellular | 1.1.1.261, 1.1.1.8, 1.1.1.94 | lp12_2301 | -
sn-Glycerol-3-phosphate:NADP+ 2-oxidoreductase | H(+) + NADPH + glycerone phosphate <-> NADP(+) + sn-glycerol 3-phosphate(2-) | intracellular | 1.1.1.261, 1.1.1.94 | lp12_2301 | -
sn-Glycerol-3-phosphate:(acceptor) 2-oxidoreductase | H(+) + sn-glycerol 3-phosphate(2-) + FAD <-> H(+) + FADH2 + glycerone phosphate | intracellular | 1.1.5.3, 1.1.99.5 | lp12_1351 | -
Phosphatidylglycerophosphate phosphohydrolase | H2O + 3-(3-sn-phosphatidyl)-sn-glycerol 1-phosphate <-> sn-glycerol 3-phosphate(2-) + phosphate | intracellular | 3.1.3.27 | lp12_0738 | -
sn-Glycero-3-phosphocholine glycerophosphohydrolase | H2O + L-alpha-glycerophosphocholine <-> H(+) + sn-glycerol 3-phosphate(2-) + choline | intracellular | 3.1.4.2, 3.1.4.46 | lp12_2266 or lp12_2962 | -
CDP-diacylglycerol:sn-glycerol-3-phosphate 3-phosphatidyltransferase | H(+) + CMP + 3-(3-sn-phosphatidyl)-sn-glycerol 1-phosphate <-> a CDP-diacylglycerol + sn-glycerol 3-phosphate(2-) | intracellular | 2.7.8.5 | lp12_2285 or lp12_2791 | -
CDP-diacylglycerol:phosphatidylglycerol 3-phosphatidyltransferase | H(+) + CMP + a cardiolipin <-> a CDP-diacylglycerol + sn-glycerol 3-phosphate(2-) | intracellular | 2.7.8.-, 2.7.8.5 | lp12_1827 | -
R07390 | alditol + a cardiolipin <-> 2 sn-glycerol 3-phosphate(2-) | intracellular | 2.7.8.- | lp12_1827 | -